One subsystem of Path2Models BMID000000140596, a genome-scale metabolic model of Olsenella uli (strain ATCC 49627 / DSM 7084 / CIP 109912 / JCM 12494 / VPI D76D-27C): 2 reactions and 7 genes.
The model assigns no subsystems; reactions are grouped by the KEGG pathway of their KEGG reaction, so a group may be only a fragment of its pathway. Arrows are two-way because the pipeline did not curate directions.

reaction | equation | compartment | EC | gene rule | PMID
L-ribulose-5-phosphate 4-epimerase | D-xylulose 5-phosphate(2-) <-> L-ribulose 5-phosphate(2-) | intracellular | 5.1.3.4 | OLSU_RS00580 [Olsu_0111] | -
R07671 | ascorbate + Protein N(pi)-phospho-L-histidine <-> Protein histidine + L-ascorbate-6-phosphate | intracellular | 2.7.1.69 | OLSU_RS00295 [Olsu_0054] or OLSU_RS00300 [Olsu_0055] or OLSU_RS00305 [Olsu_0056] or OLSU_RS00360 [Olsu_0066] or OLSU_RS00365 [Olsu_0067] or OLSU_RS00370 [Olsu_0068] | -

Subsystem: Ascorbate and aldarate metabolism